Organism: Caenorhabditis elegans
Category: Metabolic

Steps:
1. NADH + Dihydroxyacetone phosphate + Hydrogen Ion => NAD + Glycerol 3-phosphate; catalyst: Glycerol-3-phosphate dehydrogenase [NAD(+)], cytoplasmic (gpdh-2)
2. Stearoyl-CoA + Glycerol 3-phosphate => Coenzyme A + LPA(18:0/0:0); catalyst: Probable glycerol-3-phosphate acyltransferase, mitochondrial (acl-6)
3. Transport: LPA(18:0/0:0) [Mitochondrial Outer Membrane] => LPA(18:0/0:0) [Endoplasmic Reticulum Membrane]
4. LPA(18:0/0:0) + cis-Vaccenoyl-CoA => Coenzyme A + PA(18:0/18:1(11Z)); catalyst: Putative 1-acyl-sn-glycerol-3-phosphate acyltransferase acl-1 (acl-1)
5. Water + PA(18:0/18:1(11Z)) => DG(18:0/18:1(11Z)/0:0) + Phosphate; catalyst: LiPIN (Mammalian lipodystrophy associated) homolog (lpin-1)
6. Linoleoyl-CoA + DG(18:0/18:1(11Z)/0:0) => Coenzyme A + TG(18:0/18:1(11Z)/18:2(9Z,12Z)); catalyst: O-acyltransferase (mboa-2)

Linked pathways:
Glycolysis via Dihydroxyacetone phosphate

Proteins:
Probable glycerol-3-phosphate dehydrogenase 2 (gpdh-2, P34517); O-acyltransferase (mboa-2, Q9NCE1); LiPIN (Mammalian lipodystrophy associated) homolog (lpin-1, Q9XXT5); Putative 1-acyl-sn-glycerol-3-phosphate acyltransferase acl-1 (acl-1, Q93841); Probable glycerol-3-phosphate acyltransferase, mitochondrial (acl-6, Q22949)

Metabolites:
Coenzyme A; DG(18:0/18:1(11Z)/0:0); Dihydroxyacetone phosphate; Glycerol 3-phosphate; Hydrogen Ion; LPA(18:0/0:0); Linoleoyl-CoA; NAD; NADH; PA(18:0/18:1(11Z)); Phosphate; Stearoyl-CoA; TG(18:0/18:1(11Z)/18:2(9Z,12Z)); Water; cis-Vaccenoyl-CoA

Description:
A triglyceride (TG, triacylglycerol, TAG, or triacylglyceride) is an ester derived from glycerol and three fatty acids. Triglycerides are the main constituents of body fat in humans and other animals, as well as vegetable fat (Wikipedia). De novo biosynthesis of triglycerides is also known as the phosphatidic acid pathway. All membrane-localized enzymes are coloured dark green in the image. First, dihydroxyacetone phosphate (or glycerone phosphate) from glycolysis is used by the cytoplasmic enzyme glycerol-3-phosphate dehydrogenase [NAD(+)] to synthesize sn-glycerol 3-phosphate. Second, the mitochondrial outer membrane enzyme glycerol-3-phosphate acyltransferase esterifies an acyl-group to the sn-1 position of sn-glycerol 3-phosphate to form 1-acyl-sn-glycerol 3-phosphate (lysophosphatidic acid or LPA). The next three steps are localized to the endoplasmic reticulum membrane. The enzyme 1-acyl-sn-glycerol-3-phosphate acyltransferase converts LPA into phosphatidic acid (1,2-diacyl-sn-glycerol 3-phosphate) by esterifying an acyl-group to the sn-2 position of the glycerol backbone. Next, phosphatidate phosphatase catalyzes the conversion of phosphatidic acid into diacylglycerol. Last, the enzyme diacylglycerol O-acyltransferase synthesizes triacylglycerol from diacylglycerol and a fatty acyl-CoA.

Pathway: De Novo Triacylglycerol Biosynthesis TG(18:0/18:1(11Z)/18:2(9Z,12Z)) (SMP0086064, PW087083)